Phosphotransferase system (PTS) - Agrobacterium vitis VAR03-1
KEGG pathway avf02060
Organism: Agrobacterium vitis VAR03-1 (Prokaryotes > Bacteria > Alphaproteobacteria > Agrobacterium)
Projected from a reference pathway through KEGG orthologs, so not all of it need apply to this organism.
Only part of this genome's gene assignments is listed here.
Class: Environmental Information Processing > Membrane transport

Interactions and regulation (reference wiring, genes placed by orthology):
Key: -> activation, -| inhibition, => induced expression, =| repressed expression, --- binding, -+- dissociation, ..> indirect effect, -/- lost interaction, ... state change.
D-Mannose is linked to RvVAR031_04170 [manXa] (relation type not given)
RvVAR031_04170 [manXa] is linked to D-Mannose 6-phosphate (relation type not given)
Nitrogen is linked to ptsN (relation type not given)

Genes:
RvVAR031_04170: PTS fructose transporter subunit IIA [K02793; EC 2.7.1.191]
ptsN (RvVAR031_06990): nitrogen PTS system EIIA component [K02806; EC 2.7.1.-]
ptsI (RvVAR031_00260): phosphoenolpyruvate--protein phosphotransferase [K08484; EC 2.7.3.9]
